A KEGG organism pathway
Organism: Candidatus Ornithobacterium hominis (Prokaryotes > Bacteria > Bacteroidota > Ornithobacterium)
Genes are placed on KEGG's reference pathway by orthology. The organism may not use every step.
Only part of this genome's gene assignments is listed here. (part 1 of 3)

## Reaction sequence 1 (genes listed for only part of it)
Step 1: Acetyl-[acyl-carrier protein] + Malonyl-[acyl-carrier protein] <=> Acetoacetyl-[acp]. Acetyl-[acyl-carrier protein] + Malonyl-[acyl-carrier protein] <=> Acetoacetyl-[acp] + CO2 + Acyl-carrier protein (R04355, EC 2.3.1.179). Catalysed by 3-oxoacyl-[acyl-carrier-protein] synthase II: fabF (MSHRCOH1_02410).
Step 2: Acetoacetyl-[acp] <=> (3R)-3-Hydroxybutanoyl-[acyl-carrier protein]. (3R)-3-Hydroxybutanoyl-[acyl-carrier protein] + NADP+ <=> Acetoacetyl-[acp] + NADPH + H+ (R04533, EC 1.1.1.100). Catalysed by 3-oxoacyl-[acyl-carrier protein] reductase: fabG (MSHRCOH1_06315).
Step 3: (3R)-3-Hydroxybutanoyl-[acyl-carrier protein] <=> But-2-enoyl-[acyl-carrier protein]. Reaction R04428.
Step 4: But-2-enoyl-[acyl-carrier protein] <=> Butyryl-[acp]. Reaction R04429 or R04430.
Step 5: Butyryl-[acp] + Malonyl-[acyl-carrier protein] <=> 3-Oxohexanoyl-[acp]. Butyryl-[acp] + Malonyl-[acyl-carrier protein] <=> 3-Oxohexanoyl-[acp] + CO2 + Acyl-carrier protein (R04952, EC 2.3.1.179). Catalysed by 3-oxoacyl-[acyl-carrier-protein] synthase II: fabF.
Step 6: 3-Oxohexanoyl-[acp] <=> (3R)-3-Hydroxyhexanoyl-[acyl-carrier protein]. (3R)-3-Hydroxyhexanoyl-[acyl-carrier protein] + NADP+ <=> 3-Oxohexanoyl-[acp] + NADPH + H+ (R04953, EC 1.1.1.100). Catalysed by 3-oxoacyl-[acyl-carrier protein] reductase: fabG.
Step 7: (3R)-3-Hydroxyhexanoyl-[acyl-carrier protein] <=> trans-Hex-2-enoyl-[acp]. Reaction R04954.
Step 8: trans-Hex-2-enoyl-[acp] <=> Hexanoyl-[acp]. Reaction R04955 or R04956.
Step 9: Hexanoyl-[acp] + Malonyl-[acyl-carrier protein] <=> 3-Oxooctanoyl-[acp]. Hexanoyl-[acp] + Malonyl-[acyl-carrier protein] <=> 3-Oxooctanoyl-[acp] + CO2 + Acyl-carrier protein (R04957, EC 2.3.1.179). Catalysed by 3-oxoacyl-[acyl-carrier-protein] synthase II: fabF.
Step 10: 3-Oxooctanoyl-[acp] <=> (3R)-3-Hydroxyoctanoyl-[acyl-carrier protein]. (3R)-3-Hydroxyoctanoyl-[acyl-carrier protein] + NADP+ <=> 3-Oxooctanoyl-[acp] + NADPH + H+ (R04536, EC 1.1.1.100). Catalysed by 3-oxoacyl-[acyl-carrier protein] reductase: fabG.
Step 11: (3R)-3-Hydroxyoctanoyl-[acyl-carrier protein] <=> trans-Oct-2-enoyl-[acp]. Reaction R04537.
Step 12: trans-Oct-2-enoyl-[acp] <=> Octanoyl-[acp]. Reaction R04958 or R04959.
Step 13: Octanoyl-[acp] + Malonyl-[acyl-carrier protein] <=> 3-Oxodecanoyl-[acp]. Octanoyl-[acp] + Malonyl-[acyl-carrier protein] <=> 3-Oxodecanoyl-[acp] + CO2 + Acyl-carrier protein (R04960, EC 2.3.1.179). Catalysed by 3-oxoacyl-[acyl-carrier-protein] synthase II: fabF.
Step 14: 3-Oxodecanoyl-[acp] <=> (3R)-3-Hydroxydecanoyl-[acyl-carrier protein]. (3R)-3-Hydroxydecanoyl-[acyl-carrier protein] + NADP+ <=> 3-Oxodecanoyl-[acp] + NADPH (R04534, EC 1.1.1.100). Catalysed by 3-oxoacyl-[acyl-carrier protein] reductase: fabG.
Step 15: (3R)-3-Hydroxydecanoyl-[acyl-carrier protein] <=> trans-Dec-2-enoyl-[acp]. Reaction R04535.
Step 16: trans-Dec-2-enoyl-[acp] <=> Decanoyl-[acp]. Reaction R04961 or R04962.
Step 17: Decanoyl-[acp] + Malonyl-[acyl-carrier protein] <=> 3-Oxododecanoyl-[acp]. Decanoyl-[acp] + Malonyl-[acyl-carrier protein] <=> 3-Oxododecanoyl-[acp] + CO2 + Acyl-carrier protein (R04963, EC 2.3.1.179). Catalysed by 3-oxoacyl-[acyl-carrier-protein] synthase II: fabF.
Step 18: 3-Oxododecanoyl-[acp] <=> (3R)-3-Hydroxydodecanoyl-[acyl-carrier protein]. (3R)-3-Hydroxydodecanoyl-[acyl-carrier protein] + NADP+ <=> 3-Oxododecanoyl-[acp] + NADPH + H+ (R04964, EC 1.1.1.100). Catalysed by 3-oxoacyl-[acyl-carrier protein] reductase: fabG.
Step 19: (3R)-3-Hydroxydodecanoyl-[acyl-carrier protein] <=> trans-Dodec-2-enoyl-[acp]. Reaction R04965.
Step 20: trans-Dodec-2-enoyl-[acp] <=> Dodecanoyl-[acyl-carrier protein]. Reaction R04724 or R04725.
Step 21: Dodecanoyl-[acyl-carrier protein] + Malonyl-[acyl-carrier protein] <=> 3-Oxotetradecanoyl-[acp]. Dodecanoyl-[acyl-carrier protein] + Malonyl-[acyl-carrier protein] <=> 3-Oxotetradecanoyl-[acp] + CO2 + Acyl-carrier protein (R04726, EC 2.3.1.179). Catalysed by 3-oxoacyl-[acyl-carrier-protein] synthase II: fabF.
Step 22: 3-Oxotetradecanoyl-[acp] <=> (3R)-3-Hydroxytetradecanoyl-[acyl-carrier protein]. (3R)-3-Hydroxytetradecanoyl-[acyl-carrier protein] + NADP+ <=> 3-Oxotetradecanoyl-[acp] + NADPH + H+ (R04566, EC 1.1.1.100). Catalysed by 3-oxoacyl-[acyl-carrier protein] reductase: fabG.
Step 23: (3R)-3-Hydroxytetradecanoyl-[acyl-carrier protein] <=> trans-Tetradec-2-enoyl-[acp]. Reaction R04568.
Step 24: trans-Tetradec-2-enoyl-[acp] <=> Tetradecanoyl-[acp]. Reaction R04966 or R04967.
Step 25: Tetradecanoyl-[acp] + Malonyl-[acyl-carrier protein] <=> 3-Oxohexadecanoyl-[acp]. Tetradecanoyl-[acp] + Malonyl-[acyl-carrier protein] <=> 3-Oxohexadecanoyl-[acp] + CO2 + Acyl-carrier protein (R04968, EC 2.3.1.179). Catalysed by 3-oxoacyl-[acyl-carrier-protein] synthase II: fabF.
Step 26: 3-Oxohexadecanoyl-[acp] <=> (3R)-3-Hydroxypalmitoyl-[acyl-carrier protein]. (3R)-3-Hydroxypalmitoyl-[acyl-carrier protein] + NADP+ <=> 3-Oxohexadecanoyl-[acp] + NADPH + H+ (R04543, EC 1.1.1.100). Catalysed by 3-oxoacyl-[acyl-carrier protein] reductase: fabG.
Step 27: (3R)-3-Hydroxypalmitoyl-[acyl-carrier protein] <=> trans-Hexadec-2-enoyl-[acp]. Reaction R04544.
Step 28: trans-Hexadec-2-enoyl-[acp] <=> Hexadecanoyl-[acp]. Reaction R04969 or R04970.

## Reaction sequence 2 (genes listed for only part of it)
Step 1: GTP <=> Formamidopyrimidine nucleoside triphosphate. GTP + H2O <=> Formamidopyrimidine nucleoside triphosphate (R00428, EC 3.5.4.16). Catalysed by GTP cyclohydrolase IA: folE (MSHRCOH1_00790).
Step 2: Formamidopyrimidine nucleoside triphosphate <=> 2,5-Diaminopyrimidine nucleoside triphosphate. Formamidopyrimidine nucleoside triphosphate + H2O <=> 2,5-Diaminopyrimidine nucleoside triphosphate + Formate (R05046, EC 3.5.4.16). Catalysed by GTP cyclohydrolase IA: folE.
Step 3: 2,5-Diaminopyrimidine nucleoside triphosphate <=> 2,5-Diamino-6-(5'-triphosphoryl-3',4'-trihydroxy-2'-oxopentyl)-amino-4-oxopyrimidine (R05048, EC 3.5.4.16). Catalysed by GTP cyclohydrolase IA: folE.
Step 4: 2,5-Diamino-6-(5'-triphosphoryl-3',4'-trihydroxy-2'-oxopentyl)-amino-4-oxopyrimidine <=> 7,8-Dihydroneopterin 3'-triphosphate. 7,8-Dihydroneopterin 3'-triphosphate + H2O <=> 2,5-Diamino-6-(5'-triphosphoryl-3',4'-trihydroxy-2'-oxopentyl)-amino-4-oxopyrimidine (R04639, EC 3.5.4.16). Catalysed by GTP cyclohydrolase IA: folE.
Step 5: 7,8-Dihydroneopterin 3'-triphosphate <=> Dihydroneopterin phosphate. Reaction R04638.
Step 6: Dihydroneopterin phosphate <=> 7,8-Dihydroneopterin. Reaction R04621.
* Alternative to steps 5-6: 7,8-Dihydroneopterin 3'-triphosphate <=> 7,8-Dihydroneopterin. 7,8-Dihydroneopterin 3'-triphosphate + 3 H2O <=> 7,8-Dihydroneopterin + 3 Orthophosphate (R04620, EC 3.1.3.1). Catalysed by alkaline phosphatase: MSHRCOH1_07900.
Step 7: 7,8-Dihydroneopterin <=> 6-(Hydroxymethyl)-7,8-dihydropterin. 7,8-Dihydroneopterin <=> Glycolaldehyde + 6-(Hydroxymethyl)-7,8-dihydropterin (R03504, EC 4.1.2.25). Catalysed by 7,8-dihydroneopterin aldolase/epimerase/oxygenase: folB (MSHRCOH1_00160).
Step 8: 6-(Hydroxymethyl)-7,8-dihydropterin <=> 6-Hydroxymethyl-7,8-dihydropterin diphosphate. ATP + 6-(Hydroxymethyl)-7,8-dihydropterin <=> AMP + 6-Hydroxymethyl-7,8-dihydropterin diphosphate (R03503, EC 2.7.6.3). Catalysed by 2-amino-4-hydroxy-6-hydroxymethyldihydropteridine diphosphokinase: folK (MSHRCOH1_01640).
Step 9: From the product of step 7: 6-(Hydroxymethyl)-7,8-dihydropterin <=> Dihydropteroate. 6-(Hydroxymethyl)-7,8-dihydropterin + 4-Aminobenzoate <=> Dihydropteroate + H2O (R03066, EC 2.5.1.15). Catalysed by dihydropteroate synthase: folP (MSHRCOH1_06155).
Step 10: From the product of step 8: 6-Hydroxymethyl-7,8-dihydropterin diphosphate <=> Dihydropteroate. 6-Hydroxymethyl-7,8-dihydropterin diphosphate + 4-Aminobenzoate <=> Diphosphate + Dihydropteroate (R03067, EC 2.5.1.15). Catalysed by dihydropteroate synthase: folP.
Step 11: Dihydropteroate <=> Dihydrofolate. ATP + Dihydropteroate + L-Glutamate <=> ADP + Orthophosphate + Dihydrofolate (R02237, EC 6.3.2.12, 6.3.2.17). Catalysed by dihydrofolate synthase / folylpolyglutamate synthase: folC (MSHRCOH1_02905).
Step 12: Dihydrofolate <=> Tetrahydrofolate. Tetrahydrofolate + NAD+ <=> Dihydrofolate + NADH + H+ (R00936, EC 1.5.1.3). Catalysed by dihydrofolate reductase: MSHRCOH1_04725. Alternatively: Tetrahydrofolate + NADP+ <=> Dihydrofolate + NADPH + H+ (R00939, EC 1.5.1.3). Catalysed by dihydrofolate reductase: MSHRCOH1_04725.

## Reaction sequence 3 (genes listed for only part of it)
Step 1: L-Glutamate <=> L-Glutamyl-tRNA(Glu). tRNA(Glu) + L-Glutamate + ATP <=> L-Glutamyl-tRNA(Glu) + Diphosphate + AMP (R05578, EC 6.1.1.17). Catalysed by glutamyl-tRNA synthetase: gltX (MSHRCOH1_01170).
Step 2: L-Glutamyl-tRNA(Glu) <=> (S)-4-Amino-5-oxopentanoate. L-Glutamyl-tRNA(Glu) + NADPH + H+ <=> (S)-4-Amino-5-oxopentanoate + tRNA(Glu) + NADP+ (R04109, EC 1.2.1.70). Catalysed by glutamyl-tRNA reductase: hemA (MSHRCOH1_01205).
Step 3: (S)-4-Amino-5-oxopentanoate <=> 5-Aminolevulinate. 5-Aminolevulinate <=> (S)-4-Amino-5-oxopentanoate (R02272, EC 5.4.3.8). Catalysed by glutamate-1-semialdehyde 2,1-aminomutase: hemL (MSHRCOH1_01150).
Step 4: 5-Aminolevulinate <=> Porphobilinogen. 2 5-Aminolevulinate <=> Porphobilinogen + 2 H2O (R00036, EC 4.2.1.24). Catalysed by porphobilinogen synthase: hemB (MSHRCOH1_07000).
Step 5: Porphobilinogen <=> Hydroxymethylbilane. 4 Porphobilinogen + H2O <=> Hydroxymethylbilane + 4 Ammonia (R00084, EC 2.5.1.61). Catalysed by hydroxymethylbilane synthase: hemC (MSHRCOH1_01210).
Step 6: Hydroxymethylbilane <=> Uroporphyrinogen III. Reaction R03165.
Step 7: Uroporphyrinogen III <=> Coproporphyrinogen III. Uroporphyrinogen III <=> Coproporphyrinogen III + 4 CO2 (R03197, EC 4.1.1.37). Catalysed by uroporphyrinogen decarboxylase: hemE (MSHRCOH1_01220).
Step 8: Coproporphyrinogen III <=> Protoporphyrinogen IX. Coproporphyrinogen III + 2 S-Adenosyl-L-methionine <=> Protoporphyrinogen IX + 2 CO2 + 2 L-Methionine + 2 5'-Deoxyadenosine (R06895, EC 1.3.98.3). Catalysed by oxygen-independent coproporphyrinogen III oxidase: hemN (MSHRCOH1_05565).
Step 9: Protoporphyrinogen IX <=> Protoporphyrin. Reaction R03222 or R09489 or R12605.
Step 10: Protoporphyrin <=> Heme. Protoporphyrin + Fe2+ <=> Heme + 2 H+ (R00310, EC 4.98.1.1). Catalysed by protoporphyrin/coproporphyrin ferrochelatase: hemH (MSHRCOH1_00260).

## Reaction sequence 4 (genes listed for only part of it)
Step 1: 2-Oxoglutarate + Enzyme N6-(lipoyl)lysine => [Dihydrolipoyllysine-residue succinyltransferase] S-succinyldihydrolipoyllysine. Reaction R00621 then R03316 or R01700.
Step 2: [Dihydrolipoyllysine-residue succinyltransferase] S-succinyldihydrolipoyllysine => Succinyl-CoA + Enzyme N6-(dihydrolipoyl)lysine. Reaction R02570.
Step 3: Enzyme N6-(dihydrolipoyl)lysine <=> Enzyme N6-(lipoyl)lysine. Enzyme N6-(dihydrolipoyl)lysine + NAD+ <=> Enzyme N6-(lipoyl)lysine + NADH + H+ (R07618, EC 1.8.1.4). Catalysed by dihydrolipoyl dehydrogenase: lpdA (MSHRCOH1_04170), lpdA (MSHRCOH1_04885).
* Alternative to steps 1-2: 2-Oxoglutarate <=> Succinyl-CoA. 2 Reduced ferredoxin + Succinyl-CoA + CO2 + 2 H+ <=> 2 Oxidized ferredoxin + 2-Oxoglutarate + CoA (R01197, EC 1.2.7.11, 1.2.7.3). Catalysed by 2-oxoglutarate/2-oxoacid ferredoxin oxidoreductase subunit beta: MSHRCOH1_06360.
Step 4: Succinyl-CoA <=> Succinate. ATP + Succinate + CoA <=> ADP + Orthophosphate + Succinyl-CoA (R00405, EC 6.2.1.5). Catalysed by succinyl-CoA synthetase alpha subunit: sucD (MSHRCOH1_01305); succinyl-CoA synthetase beta subunit: sucC (MSHRCOH1_02320).
Step 5: Succinate <=> Fumarate. Quinone + Succinate <=> Hydroquinone + Fumarate (R02164, EC 1.3.5.1). Catalysed by succinate dehydrogenase flavoprotein subunit: MSHRCOH1_02360; succinate dehydrogenase iron-sulfur subunit: MSHRCOH1_02365.
Step 6: Fumarate <=> (S)-Malate. (S)-Malate <=> Fumarate + H2O (R01082, EC 4.2.1.2). Catalysed by fumarate hydratase, class II: fumC (MSHRCOH1_00385).
Step 7: (S)-Malate <=> Oxaloacetate. Reaction R00342 or R00361.

## Reaction sequence 5 (genes listed for only part of it)
Step 1: Glycerone phosphate <=> D-Glyceraldehyde 3-phosphate. D-Glyceraldehyde 3-phosphate <=> Glycerone phosphate (R01015, EC 5.3.1.1). Catalysed by triosephosphate isomerase (TIM): tpiA (MSHRCOH1_06170).
Step 2: D-Glyceraldehyde 3-phosphate <=> 3-Phospho-D-glyceroyl phosphate. D-Glyceraldehyde 3-phosphate + Orthophosphate + NAD+ <=> 3-Phospho-D-glyceroyl phosphate + NADH + H+ (R01061, EC 1.2.1.12). Catalysed by glyceraldehyde 3-phosphate dehydrogenase (phosphorylating): gap (MSHRCOH1_04515).
Step 3: 3-Phospho-D-glyceroyl phosphate <=> 3-Phospho-D-glycerate. Reaction R01512.
Step 4: 3-Phospho-D-glycerate <=> 2-Phospho-D-glycerate. 2-Phospho-D-glycerate <=> 3-Phospho-D-glycerate (R01518, EC 5.4.2.12). Catalysed by 2,3-bisphosphoglycerate-independent phosphoglycerate mutase: gpmI (MSHRCOH1_03255).
Step 5: 2-Phospho-D-glycerate <=> Phosphoenolpyruvate. 2-Phospho-D-glycerate <=> Phosphoenolpyruvate + H2O (R00658, EC 4.2.1.11). Catalysed by enolase 1/2/3: eno (MSHRCOH1_07360).
Step 6: Phosphoenolpyruvate <=> Pyruvate. ATP + Pyruvate <=> ADP + Phosphoenolpyruvate (R00200, EC 2.7.1.40). Catalysed by pyruvate kinase: pyk (MSHRCOH1_02395).

## Reaction sequence 6
Step 1: L-Aspartate <=> Iminoaspartate. L-Aspartate + Oxygen <=> Iminoaspartate + Hydrogen peroxide (R00481, EC 1.4.3.16). Catalysed by L-aspartate oxidase: nadB (MSHRCOH1_00280).
Step 2: Iminoaspartate <=> Quinolinate. Quinolinate + 2 H2O + Orthophosphate <=> Iminoaspartate + Glycerone phosphate (R04292, EC 2.5.1.72). Catalysed by quinolinate synthase: nadA (MSHRCOH1_00285).
Step 3: Quinolinate <=> Nicotinate D-ribonucleotide. Nicotinate D-ribonucleotide + Diphosphate + CO2 <=> Quinolinate + 5-Phospho-alpha-D-ribose 1-diphosphate (R03348, EC 2.4.2.19). Catalysed by nicotinate-nucleotide pyrophosphorylase (carboxylating): nadC (MSHRCOH1_00275).
Step 4: Nicotinate D-ribonucleotide <=> Deamino-NAD+. ATP + Nicotinate D-ribonucleotide <=> Diphosphate + Deamino-NAD+ (R03005, EC 2.7.7.18). Catalysed by nicotinate-nucleotide adenylyltransferase: nadD (MSHRCOH1_07745).
Step 5: Deamino-NAD+ <=> NAD+. ATP + Deamino-NAD+ + Ammonia <=> AMP + Diphosphate + NAD+ (R00189, EC 6.3.1.5). Catalysed by NAD+ synthase: MSHRCOH1_08160.

## Reaction sequence 7
Step 1: L-Methionine <=> S-Adenosyl-L-methionine. Orthophosphate + Diphosphate + S-Adenosyl-L-methionine <=> ATP + L-Methionine + H2O (R00177, EC 2.5.1.6). Catalysed by S-adenosylmethionine synthetase: metK (MSHRCOH1_01740).
Step 2: S-Adenosyl-L-methionine <=> S-Adenosyl-L-homocysteine. S-Adenosyl-L-methionine + DNA cytosine <=> S-Adenosyl-L-homocysteine + 5-Methylcytosine in DNA (R04858, EC 2.1.1.37). Catalysed by DNA (cytosine-5)-methyltransferase 1: MSHRCOH1_04400.
Step 3: S-Adenosyl-L-homocysteine <=> L-Homocysteine. S-Adenosyl-L-homocysteine + H2O <=> Adenosine + L-Homocysteine (R00192, EC 3.13.2.1). Catalysed by adenosylhomocysteinase: ahcY (MSHRCOH1_02350).
Step 4: L-Serine + L-Homocysteine <=> L-Cystathionine. L-Serine + L-Homocysteine <=> L-Cystathionine + H2O (R01290, EC 4.2.1.22). Catalysed by cystathionine beta-synthase: MSHRCOH1_01855.

## Reaction sequence 8
Step 1: D-Ribulose 5-phosphate <=> D-Arabinose 5-phosphate. D-Arabinose 5-phosphate <=> D-Ribulose 5-phosphate (R01530, EC 5.3.1.13). Catalysed by arabinose-5-phosphate isomerase: kpsF (MSHRCOH1_04375).
Step 2: D-Arabinose 5-phosphate <=> 3-Deoxy-D-manno-octulosonate 8-phosphate. 3-Deoxy-D-manno-octulosonate 8-phosphate + Orthophosphate <=> Phosphoenolpyruvate + D-Arabinose 5-phosphate + H2O (R03254, EC 2.5.1.55). Catalysed by 2-dehydro-3-deoxyphosphooctonate aldolase (KDO 8-P synthase): kdsA (MSHRCOH1_05570).
Step 3: 3-Deoxy-D-manno-octulosonate 8-phosphate <=> 3-Deoxy-D-manno-octulosonate. 3-Deoxy-D-manno-octulosonate 8-phosphate + H2O <=> 3-Deoxy-D-manno-octulosonate + Orthophosphate (R03350, EC 3.1.3.45). Catalysed by 3-deoxy-D-manno-octulosonate 8-phosphate phosphatase (KDO 8-P phosphatase): kdsC (MSHRCOH1_04855).
Step 4: 3-Deoxy-D-manno-octulosonate <=> CMP-3-deoxy-D-manno-octulosonate. CTP + 3-Deoxy-D-manno-octulosonate <=> Diphosphate + CMP-3-deoxy-D-manno-octulosonate (R03351, EC 2.7.7.38). Catalysed by 3-deoxy-manno-octulosonate cytidylyltransferase (CMP-KDO synthetase): kdsB (MSHRCOH1_08485).

## Reaction sequence 9 (genes listed for only part of it)
Step 1: Oxaloacetate + Acetyl-CoA <=> Citrate. Citrate + CoA <=> Acetyl-CoA + H2O + Oxaloacetate (R00351, EC 2.3.3.1). Catalysed by citrate synthase: MSHRCOH1_07355.
Step 2: Citrate <=> Isocitrate. Reaction R01325 then R01900 or R01324.
Step 3: Isocitrate <=> 2-Oxoglutarate. Isocitrate + NADP+ <=> Oxalosuccinate + NADPH + H+ (R01899, EC 1.1.1.42). Catalysed by isocitrate dehydrogenase: MSHRCOH1_05400. Then: Oxalosuccinate <=> 2-Oxoglutarate + CO2 (R00268, EC 1.1.1.42). Catalysed by isocitrate dehydrogenase: MSHRCOH1_05400. Alternatively: Isocitrate + NADP+ <=> 2-Oxoglutarate + CO2 + NADPH + H+ (R00267, EC 1.1.1.42). Catalysed by isocitrate dehydrogenase: MSHRCOH1_05400.

## Reaction sequence 10 (genes listed for only part of it)
Step 1: Pantothenate <=> D-4'-Phosphopantothenate. Reaction R03018.
Step 2: D-4'-Phosphopantothenate <=> (R)-4'-Phosphopantothenoyl-L-cysteine. CTP + D-4'-Phosphopantothenate + L-Cysteine <=> CMP + Diphosphate + (R)-4'-Phosphopantothenoyl-L-cysteine (R04231, EC 6.3.2.5). Catalysed by phosphopantothenoylcysteine decarboxylase / phosphopantothenate---cysteine ligase: coaBC (MSHRCOH1_04930).
Step 3: (R)-4'-Phosphopantothenoyl-L-cysteine <=> Pantetheine 4'-phosphate. (R)-4'-Phosphopantothenoyl-L-cysteine <=> Pantetheine 4'-phosphate + CO2 (R03269, EC 4.1.1.36). Catalysed by phosphopantothenoylcysteine decarboxylase / phosphopantothenate---cysteine ligase: coaBC.
Step 4: Pantetheine 4'-phosphate <=> Dephospho-CoA. ATP + Pantetheine 4'-phosphate <=> Diphosphate + Dephospho-CoA (R03035, EC 2.7.7.3). Catalysed by pantetheine-phosphate adenylyltransferase: coaD (MSHRCOH1_01825).
Step 5: Dephospho-CoA <=> CoA. ATP + Dephospho-CoA <=> ADP + CoA (R00130, EC 2.7.1.24). Catalysed by dephospho-CoA kinase: coaE (MSHRCOH1_02860).

## Reaction sequence 11
Step 1: Glycine + Lipoylprotein <=> [Protein]-S8-aminomethyldihydrolipoyllysine + CO2 (R03425, EC 1.4.4.2). Catalysed by glycine cleavage system P protein (glycine dehydrogenase): gcvP (MSHRCOH1_07065).
Step 2: [Protein]-S8-aminomethyldihydrolipoyllysine + Tetrahydrofolate <=> Dihydrolipoylprotein + 5,10-Methylenetetrahydrofolate + Ammonia (R04125, EC 2.1.2.10). Catalysed by glycine cleavage system T protein (aminomethyltransferase): gcvT (MSHRCOH1_01965).
Step 3: Dihydrolipoylprotein <=> Lipoylprotein. Dihydrolipoylprotein + NAD+ <=> Lipoylprotein + NADH + H+ (R03815, EC 1.8.1.4). Catalysed by dihydrolipoyl dehydrogenase: lpdA.
Step 4: From the substrate of step 2: Glycine + Tetrahydrofolate <=> Ammonia + 5,10-Methylenetetrahydrofolate. Glycine + Tetrahydrofolate + NAD+ <=> 5,10-Methylenetetrahydrofolate + Ammonia + CO2 + NADH + H+ (R01221, EC 1.4.1.27). Catalysed by glycine cleavage system P protein (glycine dehydrogenase): gcvP; dihydrolipoyl dehydrogenase: lpdA; glycine cleavage system T protein (aminomethyltransferase): gcvT; glycine cleavage system H protein: gcvH (MSHRCOH1_01325).

## Reaction sequence 12
Step 1: D-Glucose 1-phosphate <=> dTDP-glucose. dTTP + D-Glucose 1-phosphate <=> Diphosphate + dTDP-glucose (R02328, EC 2.7.7.24). Catalysed by glucose-1-phosphate thymidylyltransferase: rfbA (MSHRCOH1_08680).
Step 2: dTDP-glucose <=> dTDP-4-oxo-6-deoxy-D-glucose. dTDP-glucose <=> dTDP-4-oxo-6-deoxy-D-glucose + H2O (R06513, EC 4.2.1.46). Catalysed by dTDP-glucose 4,6-dehydratase: rfbB (MSHRCOH1_08665).
Step 3: dTDP-4-oxo-6-deoxy-D-glucose <=> dTDP-4-dehydro-beta-L-rhamnose (R06514, EC 5.1.3.13). Catalysed by dTDP-4-dehydrorhamnose 3,5-epimerase: rfbC (MSHRCOH1_08675).
Step 4: dTDP-4-dehydro-beta-L-rhamnose <=> dTDP-L-rhamnose. dTDP-L-rhamnose + NADP+ <=> dTDP-4-dehydro-beta-L-rhamnose + NADPH + H+ (R02777, EC 1.1.1.133). Catalysed by dTDP-4-dehydrorhamnose reductase: rfbD (MSHRCOH1_01580).

## Reaction sequence 13
Step 1: Octanoyl-[acp] <=> [Lipoyl-carrier protein E2]-N6-octanoyl-L-lysine. Octanoyl-[acp] + Lipoyl-carrier protein E2 <=> [Lipoyl-carrier protein E2]-N6-octanoyl-L-lysine + Acyl-carrier protein (R12427, EC 2.3.1.181). Catalysed by lipoyl(octanoyl) transferase: lipB (MSHRCOH1_03115).
Step 2: [Lipoyl-carrier protein E2]-N6-octanoyl-L-lysine <=> Enzyme N6-(dihydrolipoyl)lysine. [Lipoyl-carrier protein E2]-N6-octanoyl-L-lysine + [Fe-S] cluster scaffold protein carrying a [4Fe-4S]2+ cluster + 2 S-Adenosyl-L-methionine + 2 Reduced [2Fe-2S] ferredoxin + 8 H+ <=> Enzyme N6-(dihydrolipoyl)lysine + [Fe-S] cluster scaffold protein + 2 Hydrogen sulfide + 4 Fe2+ + 2 L-Methionine + 2 5'-Deoxyadenosine + 2 Oxidized [2Fe-2S] ferredoxin (R12423, EC 2.8.1.8). Catalysed by lipoyl synthase: lipA (MSHRCOH1_02235).
Step 3: From the substrate of step 1: Octanoyl-[acp] <=> [Glycine cleavage system H]-N6-octanoyl-L-lysine. Octanoyl-[acp] + Glycine cleavage system H <=> [Glycine cleavage system H]-N6-octanoyl-L-lysine + Acyl-carrier protein (R12428, EC 2.3.1.181). Catalysed by lipoyl(octanoyl) transferase: lipB.
Step 4: [Glycine cleavage system H]-N6-octanoyl-L-lysine <=> Dihydrolipoylprotein. [Glycine cleavage system H]-N6-octanoyl-L-lysine + [Fe-S] cluster scaffold protein carrying a [4Fe-4S]2+ cluster + 2 S-Adenosyl-L-methionine + 2 Reduced [2Fe-2S] ferredoxin + 8 H+ <=> Dihydrolipoylprotein + [Fe-S] cluster scaffold protein + 2 Hydrogen sulfide + 4 Fe2+ + 2 L-Methionine + 2 5'-Deoxyadenosine + 2 Oxidized [2Fe-2S] ferredoxin (R12424, EC 2.8.1.8). Catalysed by lipoyl synthase: lipA.

## Reaction sequence 14
Step 1: Dimethylallyl diphosphate + Isopentenyl diphosphate <=> Geranyl diphosphate. Dimethylallyl diphosphate + Isopentenyl diphosphate <=> Diphosphate + Geranyl diphosphate (R01658, EC 2.5.1.1). Catalysed by geranylgeranyl diphosphate synthase, type II: MSHRCOH1_06215.
Step 2: Geranyl diphosphate + Isopentenyl diphosphate <=> trans,trans-Farnesyl diphosphate. Geranyl diphosphate + Isopentenyl diphosphate <=> Diphosphate + trans,trans-Farnesyl diphosphate (R02003, EC 2.5.1.10). Catalysed by geranylgeranyl diphosphate synthase, type II: MSHRCOH1_06215.
Step 3: trans,trans-Farnesyl diphosphate + Isopentenyl diphosphate <=> Geranylgeranyl diphosphate. trans,trans-Farnesyl diphosphate + Isopentenyl diphosphate <=> Diphosphate + Geranylgeranyl diphosphate (R02061, EC 2.5.1.29). Catalysed by geranylgeranyl diphosphate synthase, type II: MSHRCOH1_06215.

## Reaction sequence 15 (genes listed for only part of it)
Step 1: L-Histidine <=> Urocanate. L-Histidine <=> Urocanate + Ammonia (R01168, EC 4.3.1.3). Catalysed by histidine ammonia-lyase: hutH (MSHRCOH1_02160).
Step 2: Urocanate <=> 4-Imidazolone-5-propanoate. Reaction R02914.
Step 3: 4-Imidazolone-5-propanoate <=> N-Formimino-L-glutamate. 4-Imidazolone-5-propanoate + H2O <=> N-Formimino-L-glutamate (R02288, EC 3.5.2.7). Catalysed by imidazolonepropionase: hutI (MSHRCOH1_02155).
Step 4: N-Formimino-L-glutamate <=> N-Formyl-L-glutamate. Reaction R02286.
Step 5: N-Formyl-L-glutamate <=> L-Glutamate. Reaction R00525.
* Alternative to steps 4-5: N-Formimino-L-glutamate <=> L-Glutamate. N-Formimino-L-glutamate + H2O <=> L-Glutamate + Formamide (R02285, EC 3.5.3.8). Catalysed by formiminoglutamase: hutG (MSHRCOH1_06985).

## Reaction sequence 16 (genes listed for only part of it)
Step 1: D-Fructose 6-phosphate + D-Glyceraldehyde 3-phosphate <=> D-Erythrose 4-phosphate + D-Xylulose 5-phosphate. Reaction R01067.
Step 2: D-Erythrose 4-phosphate + D-Fructose 6-phosphate <=> Sedoheptulose 7-phosphate + D-Glyceraldehyde 3-phosphate. Sedoheptulose 7-phosphate + D-Glyceraldehyde 3-phosphate <=> D-Erythrose 4-phosphate + D-Fructose 6-phosphate (R08575, EC 2.2.1.2). Catalysed by transaldolase: fsa (MSHRCOH1_07055).
Step 3: Sedoheptulose 7-phosphate + D-Glyceraldehyde 3-phosphate <=> D-Ribose 5-phosphate + D-Xylulose 5-phosphate. Reaction R01641.
Step 4: D-Xylulose 5-phosphate <=> D-Ribulose 5-phosphate. D-Ribulose 5-phosphate <=> D-Xylulose 5-phosphate (R01529, EC 5.1.3.1). Catalysed by ribulose-phosphate 3-epimerase: rpe (MSHRCOH1_08525).
Step 5: D-Ribulose 5-phosphate <=> D-Ribose 5-phosphate. D-Ribose 5-phosphate <=> D-Ribulose 5-phosphate (R01056, EC 5.3.1.6). Catalysed by ribose 5-phosphate isomerase B: rpiB (MSHRCOH1_00085).

## Reaction sequence 17
Step 1: D-Fructose 6-phosphate <=> D-Mannose 6-phosphate. D-Mannose 6-phosphate <=> D-Fructose 6-phosphate (R00772, EC 5.3.1.8). Catalysed by mannose-6-phosphate isomerase: manA (MSHRCOH1_02490).
Step 2: D-Mannose 6-phosphate <=> D-Mannose 1-phosphate (R01818, EC 5.4.2.8). Catalysed by phosphomannomutase: glmM (MSHRCOH1_05605).
Step 3: D-Mannose 1-phosphate <=> GDP-mannose. GTP + D-Mannose 1-phosphate <=> Diphosphate + GDP-mannose (R00885, EC 2.7.7.13). Catalysed by mannose-1-phosphate guanylyltransferase: rfbM (MSHRCOH1_00040).

## Reaction sequence 18
Step 1: L-Serine <=> O-Acetyl-L-serine. L-Serine + Acetyl-CoA <=> O-Acetyl-L-serine + CoA (R00586, EC 2.3.1.30). Catalysed by serine O-acetyltransferase: MSHRCOH1_08695.
Step 2: O-Acetyl-L-serine + Hydrogen sulfide <=> L-Cysteine. O-Acetyl-L-serine + Hydrogen sulfide <=> L-Cysteine + Acetate (R00897, EC 2.5.1.47). Catalysed by cysteine synthase: cysK (MSHRCOH1_02120).

## Reaction sequence 19 (genes listed for only part of it)
Step 1: alpha-D-Glucose <=> alpha-D-Glucose 6-phosphate. Reaction R01786 or R02189 or R09085.
Step 2: alpha-D-Glucose 6-phosphate <=> D-Fructose 6-phosphate (R13199, EC 5.3.1.9). Catalysed by glucose-6-phosphate isomerase: pgi (MSHRCOH1_00295).
Step 3: D-Fructose 6-phosphate <=> D-Fructose 1,6-bisphosphate. ATP + D-Fructose 6-phosphate <=> ADP + D-Fructose 1,6-bisphosphate (R00756, EC 2.7.1.11). Catalysed by 6-phosphofructokinase 1: pfkA (MSHRCOH1_04520).
Step 4: D-Fructose 1,6-bisphosphate <=> Glycerone phosphate + D-Glyceraldehyde 3-phosphate (R01068, EC 4.1.2.13). Catalysed by fructose-bisphosphate aldolase, class II: fbaA (MSHRCOH1_07970).
Step 5: Glycerone phosphate <=> D-Glyceraldehyde 3-phosphate. Reaction R01015 (tpiA), as in step 1 of reaction sequence 5.
Step 6: D-Glyceraldehyde 3-phosphate <=> 3-Phospho-D-glyceroyl phosphate. Reaction R01061 (gap), as in step 2 of reaction sequence 5.
Step 7: 3-Phospho-D-glyceroyl phosphate <=> 3-Phospho-D-glycerate. Reaction R01512.
Step 8: 3-Phospho-D-glycerate <=> 2-Phospho-D-glycerate. Reaction R01518 (gpmI), as in step 4 of reaction sequence 5.
Step 9: 2-Phospho-D-glycerate <=> Phosphoenolpyruvate. Reaction R00658 (eno), as in step 5 of reaction sequence 5.
Step 10: Phosphoenolpyruvate <=> Pyruvate. Reaction R00200 (pyk), as in step 6 of reaction sequence 5.

## Reaction sequence 20 (genes listed for only part of it)
Step 1: L-Aspartate <=> 4-Phospho-L-aspartate. ATP + L-Aspartate <=> ADP + 4-Phospho-L-aspartate (R00480, EC 2.7.2.4). Catalysed by bifunctional aspartokinase / homoserine dehydrogenase 1: thrA (MSHRCOH1_04455).
Step 2: 4-Phospho-L-aspartate <=> L-Aspartate 4-semialdehyde. Reaction R02291.
Step 3: L-Aspartate 4-semialdehyde <=> L-Homoserine. L-Homoserine + NAD+ <=> L-Aspartate 4-semialdehyde + NADH + H+ (R01773, EC 1.1.1.3). Catalysed by bifunctional aspartokinase / homoserine dehydrogenase 1: thrA. Alternatively: L-Homoserine + NADP+ <=> L-Aspartate 4-semialdehyde + NADPH + H+ (R01775, EC 1.1.1.3). Catalysed by bifunctional aspartokinase / homoserine dehydrogenase 1: thrA.
Step 4: L-Homoserine <=> O-Succinyl-L-homoserine. Reaction R01777.
Step 5: O-Succinyl-L-homoserine <=> L-Cystathionine. O-Succinyl-L-homoserine + L-Cysteine <=> L-Cystathionine + Succinate (R03260, EC 2.5.1.48). Catalysed by cystathionine gamma-synthase: MSHRCOH1_00650.
Step 6: From the product of step 3: L-Homoserine <=> O-Phospho-L-homoserine. Reaction R01771.
Step 7: O-Phospho-L-homoserine <=> L-Cystathionine. Reaction R13363.
Step 8: L-Cystathionine <=> L-Homocysteine. L-Cystathionine + H2O <=> L-Homocysteine + Ammonia + Pyruvate (R01286, EC 4.4.1.13). Catalysed by cysteine-S-conjugate beta-lyase: patB (MSHRCOH1_05395).
Step 9: L-Homocysteine <=> L-Methionine. 5-Methyltetrahydropteroyltri-L-glutamate + L-Homocysteine <=> Tetrahydropteroyltri-L-glutamate + L-Methionine (R04405, EC 2.1.1.14). Catalysed by 5-methyltetrahydropteroyltriglutamate--homocysteine methyltransferase: metE (MSHRCOH1_07285).

## Reaction sequence 21
Step 1: GTP <=> Formamidopyrimidine nucleoside triphosphate. Reaction R00428 (folE), as in step 1 of reaction sequence 2.
Step 2: Formamidopyrimidine nucleoside triphosphate <=> 2,5-Diaminopyrimidine nucleoside triphosphate. Reaction R05046 (folE), as in step 2 of reaction sequence 2.
Step 3: 2,5-Diaminopyrimidine nucleoside triphosphate <=> 2,5-Diamino-6-(5'-triphosphoryl-3',4'-trihydroxy-2'-oxopentyl)-amino-4-oxopyrimidine. Reaction R05048 (folE), as in step 3 of reaction sequence 2.

The pathway described above: Metabolic pathways - Candidatus Ornithobacterium hominis
KEGG pathway ohm01100
Class: Pathway map
